pyrimidine deoxyribonucleotides de novo biosynthesis II in an organism or community that the file does not name
Subsystem of akk_GCF_018847015.1 (Zhangjyfree/fast-mic-manuscript), a genome-scale metabolic model of an organism or community that the file does not name. It holds 22 reactions and 4 genes.

reaction | equation | compartment | EC | gene rule | PMID
rxn00076_c0: NAD+ phosphohydrolase | H2O + NAD -> 2 H+ + AMP + Nicotinamide ribonucleotide | cytosol | 3.6.1.23, 3.6.1.9 | NZ_CP072018_1_657 or NZ_CP072018_1_677 | -
rxn00108_c0: ATP:5-hydroxymethyldeoxycytidylate phosphotransferase | ADP + 2'-Deoxy-5-hydroxymethylcytidine-5'-diphosphate <-> H+ + ATP + 5-Hydroxymethyldeoxycytidylate | cytosol | 2.7.4.12, 2.7.4.13, 2.7.4.9 | NZ_CP072018_1_2260 | -
rxn00121_c0: FAD nucleotidohydrolase | H2O + FAD -> 2 H+ + AMP + FMN | cytosol | 3.6.1.23, 3.6.1.9 | NZ_CP072018_1_657 or NZ_CP072018_1_677 | -
rxn11007_c0: TMDSf | 5-10-Methylenetetrahydrofolate + dUMP + FMNH2 <-> H+ + FMN + Tetrahydrofolate + dTMP | cytosol | 2.1.1.45 | NZ_CP072018_1_1983 | -
rxn01513_c0: ATP:dTMP phosphotransferase | H+ + ATP + dTMP <-> ADP + dTDP | cytosol | 2.7.4.12, 2.7.4.13, 2.7.4.9 | NZ_CP072018_1_2260 | -
rxn00212_c0: UDP-glucose glucophosphohydrolase | H2O + UDP-glucose -> 2 H+ + UMP + Glucose-1-phosphate | cytosol | 3.6.1.23, 3.6.1.9 | NZ_CP072018_1_657 or NZ_CP072018_1_677 | -
rxn00301_c0: GTP diphosphohydrolase (diphosphate-forming) | H2O + GTP -> PPi + 2 H+ + GMP | cytosol | 3.6.1.23, 3.6.1.9 | NZ_CP072018_1_657 or NZ_CP072018_1_677 | -
rxn00359_c0: 3'-phosphoadenylyl-sulfate sulfohydrolase | H2O + 3-phosphoadenylylsulfate -> 2 H+ + Adenosine 3-5-bisphosphate + Sulfate | cytosol | 3.6.1.23, 3.6.1.9 | NZ_CP072018_1_657 or NZ_CP072018_1_677 | -
rxn00463_c0: Uridine triphosphate pyrophosphohydrolase | H2O + UTP -> PPi + 2 H+ + UMP | cytosol | 3.6.1.23, 3.6.1.9 | NZ_CP072018_1_657 or NZ_CP072018_1_677 | -
rxn00514_c0: Inosine 5'-triphosphate pyrophosphohydrolase | H2O + ITP -> PPi + 2 H+ + IMP | cytosol | 3.6.1.23, 3.6.1.9 | NZ_CP072018_1_657 or NZ_CP072018_1_677 | -
rxn01351_c0: 2'-Deoxyguanosine 5'-triphosphate diphosphohydrolase | H2O + dGTP -> PPi + 2 H+ + dGMP | cytosol | 3.6.1.23, 3.6.1.9 | NZ_CP072018_1_657 or NZ_CP072018_1_677 | -
rxn01509_c0: ATP:(d)GMP phosphotransferase | H+ + ATP + dGMP <-> ADP + dGDP | cytosol | 2.7.4.12, 2.7.4.13, 2.7.4.9 | NZ_CP072018_1_2260 | -
rxn01519_c0: dUTP nucleotidohydrolase | H2O + dUTP -> PPi + 2 H+ + dUMP | cytosol | 3.6.1.23, 3.6.1.9 | NZ_CP072018_1_657 or NZ_CP072018_1_677 | -
rxn01517_c0: ATP:dUMP phosphotransferase | H+ + ATP + dUMP <-> ADP + dUDP | cytosol | 2.7.4.12, 2.7.4.13, 2.7.4.9 | NZ_CP072018_1_2260 | -
rxn01520_c0: 5,10-Methylenetetrahydrofolate:dUMP C-methyltransferase | 5-10-Methylenetetrahydrofolate + dUMP -> Dihydrofolate + dTMP | cytosol | 2.1.1.45 | NZ_CP072018_1_1983 | -
rxn01962_c0: XTP pyrophosphohydrolase | H2O + XTP -> PPi + 2 H+ + XMP | cytosol | 3.6.1.23, 3.6.1.9 | NZ_CP072018_1_657 or NZ_CP072018_1_677 | -
rxn02154_c0: Deamino-NAD+ nucleotidohydrolase | H2O + Deamido-NAD -> 2 H+ + AMP + Nicotinate ribonucleotide | cytosol | 3.6.1.23, 3.6.1.9 | NZ_CP072018_1_657 or NZ_CP072018_1_677 | -
rxn02176_c0: Dephospho-CoA nucleotidohydrolase | H2O + Dephospho-CoA -> 2 H+ + AMP + Phosphopantetheine | cytosol | 3.6.1.23, 3.6.1.9 | NZ_CP072018_1_657 or NZ_CP072018_1_677 | -
rxn02518_c0: 2'-Deoxyinosine-5'-triphosphate pyrophosphohydrolase | H2O + dITP -> PPi + 2 H+ + dIMP | cytosol | 3.6.1.23, 3.6.1.9 | NZ_CP072018_1_657 or NZ_CP072018_1_677 | -
rxn05763_c0: Dinucleotide nucleotidohydrolase | H2O + Dinucleotide -> 2 Mononucleotide | cytosol | 3.6.1.23, 3.6.1.9 | NZ_CP072018_1_657 or NZ_CP072018_1_677 | -
rxn06630_c0: ATP:deoxynucleoside-phosphate phosphotransferase | ATP + Deoxynucleoside phosphate <-> ADP + Deoxynucleoside diphosphate | cytosol | 2.7.4.12, 2.7.4.13, 2.7.4.9 | NZ_CP072018_1_2260 | -
rxn11771_c0: inosine triphosphate pyrophosphatase | H2O + 6-Thioinosine-5'-triphosphate -> PPi + H+ + 6-Thioinosine 5'-monophosphate | cytosol | 3.6.1.23, 3.6.1.9 | NZ_CP072018_1_657 or NZ_CP072018_1_677 | -